filtered-Reactions.tbl (DriesClose/Validation-PaRMMoSaHN): ubiquinol-7 biosynthesis (eukaryotic)
Organism: an organism or community that the file does not name
4 reactions and 1 gene.

- S-Adenosyl-L-methionine + 2-Hexaprenyl-6-methoxy-1,4-benzoquinone → H+ + S-Adenosyl-homocysteine + 2-Hexaprenyl-3-methyl-6-methoxy-1,4-benzoquinone in the cytosol. rxn03391 (EC 2.1.1.201), encoded by KDHFCO_03975.
- S-Adenosyl-L-methionine + 2-Octaprenyl-6-methoxy-1,4-benzoquinone → H+ + S-Adenosyl-homocysteine + 2-Octaprenyl-3-methyl-6-methoxy-1,4-benzoquinone in the cytosol. rxn03397_c0 (EC 2.1.1.201), encoded by KDHFCO_03975.
- S-Adenosyl-L-methionine + 2-Octaprenyl-6-methoxy-1,4-benzoquinol → H+ + S-Adenosyl-homocysteine + 2-Octaprenyl3-methyl-6-methoxy- 1,4-benzoquinol in the cytosol. 2-Octaprenyl-6-methoxy-benzoquinol methylase (EC 2.1.1.201), encoded by KDHFCO_03975.
- S-Adenosyl-L-methionine + 2-Polyprenyl-6-methoxy-1,4-benzoquinone → H+ + S-Adenosyl-homocysteine + 2-Polyprenyl-3-methyl-6-methoxy-1,4-benzoquinone in the cytosol. R08774 (EC 2.1.1.201), encoded by KDHFCO_03975.